Streptomyces coelicolor A3(2) (ModelSEED/ProjectNotebooks): Carotenoid biosynthesis
Organism: Streptomyces coelicolor A3(2)
3 reactions and 3 genes.
The model file names no subsystems; reactions are grouped by the subsystem or pathway that their identifiers have in BiGG, VMH, KEGG or MetaCyc, so a group may be only a fragment of its pathway.

- 2 Geranylgeranyl diphosphate => PPi + Prephytoene diphosphate in the cytosol. Geranylgeranyl-diphosphate:geranylgeranyl-diphosphate (EC 2.5.1.32, 2.5.1.99), encoded by peg_167 or peg_6696 or peg_6697.
- Prephytoene diphosphate => PPi + 15-cis-Phytoene in the cytosol. prephytoene diphosphate:geranylgeranyl-diphosphate (EC 2.5.1.32), encoded by peg_167 or peg_6696 or peg_6697.
- Prephytoene diphosphate => PPi + Phytoene in the cytosol. prephytoene diphosphate:geranylgeranyl-diphosphate (EC 2.5.1.32), encoded by peg_167 or peg_6696 or peg_6697.

Genes: peg_167, peg_6696, peg_6697